Lactobacillus fructivorans strain ATCC 27394 (Tjmoutinho/Lactobacillus), a genome-scale metabolic model of Fructilactobacillus fructivorans: subsystems with one or two reactions
The model file names no subsystems; reactions are grouped by the subsystem or pathway that their identifiers have in BiGG, VMH, KEGG or MetaCyc, so a group may be only a fragment of its pathway.

1. (S)-3-Hydroxybutanoyl-CoA:NADP+ oxidoreductase, EC 1.1.1.157
   NADP + (S)-3-Hydroxybutyryl-CoA <-> NADPH + H+ + Acetoacetyl-CoA  (cytosol)
   Genes: 1614_._11_._peg_._985 or 1614_._11_._peg_._985
2. 4-Carboxymuconolactone carboxy-lyase, EC 4.1.1.44
   H+ + 4-Carboxymuconolactone -> CO2 + 3-oxoadipate-enol-lactone  (cytosol)
   Genes: 1614_._11_._peg_._826
Subsystem: Benzoate degradation

1. Maltodextrin glucosidase (maltotriose), EC 2.4.1.8, 3.2.1.20
   H2O + Amylotriose <-> D-Glucose + Maltose  (cytosol)
   Genes: 1614_._11_._peg_._720
2. maltose glucohydrolase, EC 3.2.1.20
   H2O + Maltose -> 2 D-Glucose  (cytosol)
   Genes: 1614_._11_._peg_._720
Subsystem: Starch and sucrose metabolism

1. trans-2-Methyl-5-isopropylhexa-2,5-dienal dehydrogenase, EC 1.2.1.-
   H2O + NAD + trans-2-Methyl-5-isopropylhexa-2,5-dienal <-> NADH + 2 H+ + trans-2-Methyl-5-isopropylhexa-2,5-dienoic acid  (cytosol)
   Genes: 1614_._11_._peg_._1396 or 1614_._11_._peg_._1397
2. cis-2-Methyl-5-isopropylhexa-2,5-dienal dehydrogenase, EC 1.2.1.-
   H2O + NAD + cis-2-Methyl-5-isopropylhexa-2,5-dienal <-> NADH + 2 H+ + cis-2-Methyl-5-isopropylhexa-2,5-dienoic acid  (cytosol)
   Genes: 1614_._11_._peg_._1396 or 1614_._11_._peg_._1397
Subsystem: Limonene and pinene degradation

1. ATP:D-fructose-6-phosphate 1-phosphotransferase, EC 2.7.1.11
   ATP + D-fructose-6-phosphate <-> ADP + H+ + D-fructose-1,6-bisphosphate  (cytosol)
   Genes: 1614_._11_._peg_._1403 or 1614_._11_._peg_._18
2. D-fructose-1,6-bisphosphate D-glyceraldehyde-3-phosphate-lyase (glycerone-phosphate-forming), EC 4.1.2.13
   D-fructose-1,6-bisphosphate <-> Glycerone-phosphate + Glyceraldehyde3-phosphate  (cytosol)
   Genes: 1614_._11_._peg_._1307
Subsystem: Methane metabolism

1. diphosphate phosphohydrolase, EC 3.6.1.1
   H2O + PPi -> 2 Phosphate + H+  (cytosol)
   Genes: 1614_._11_._peg_._290
Subsystem: (aminomethyl)phosphonate degradation

1. CTP:ethanolamine-phosphate cytidylyltransferase, EC 2.7.7.14
   CTP + Ciliatine <-> PPi + H+ + CMPciliatine  (cytosol)
   Genes: 1614_._11_._peg_._116
Subsystem: Phosphonate and phosphinate metabolism

1. ATP:acetate phosphotransferase, EC 2.7.2.1, 2.7.2.15
   ATP + Acetate <-> ADP + Acetylphosphate  (cytosol)
   Genes: 1614_._11_._peg_._883
2. acetyl-CoA:phosphate acetyltransferase, EC 2.3.1.8
   Phosphate + Acetyl-CoA <-> CoA + Acetylphosphate  (cytosol)
   Genes: 1614_._11_._peg_._1005
Subsystem: Taurine and hypotaurine metabolism

1. 1D-myo-Inositol 1-phosphate phosphohydrolase, EC 3.1.3.25
   H2O + Inositol 1-phosphate -> Phosphate + L-Inositol  (cytosol)
   Genes: 1614_._11_._peg_._442
2. 1D-myo-Inositol 4-phosphate phosphohydrolase, EC 3.1.3.25
   H2O + Inositol 4-phosphate -> Phosphate + L-Inositol  (cytosol)
   Genes: 1614_._11_._peg_._442
Subsystem: Inositol phosphate metabolism

1. N-(D-1-carboxyethyl)-beta-alanine:NAD+ oxidoreductase (beta-alanine-forming), EC 1.5.1.26
   H2O + NAD + beta-Alanopine <-> NADH + Pyruvate + H+ + beta-Alanine  (cytosol)
   Genes: 1614_._11_._peg_._305
Subsystem: pyruvate fermentation to opines

1. acetaldehyde:NAD+ oxidoreductase (CoA-acetylating), EC 1.2.1.10
   NAD + CoA + Acetaldehyde <-> NADH + Acetyl-CoA + H+  (cytosol)
   Genes: 1614_._11_._peg_._1149
2. (S)-3-hydroxyacyl-CoA:NAD+ oxidoreductase, EC 1.1.1.157, 1.1.1.35
   NAD + 4 H+ + (3S)-3-Hydroxyadipyl-CoA <-> NADH + 3-Oxoadipyl-CoA  (cytosol)
   Genes: 1614_._11_._peg_._985 or 1614_._11_._peg_._985
Subsystem: Phenylalanine metabolism

1. UDP-N-acetyl-D-mannosamine:N-acetyl-beta-D-glucosaminyldiphosphoundecaprenol beta-1,4-N-acetylmannosaminyltransferase, EC 2.4.1.187
   UDP-N-acetyl-D-mannosamine + Undecaprenyl diphospho N-acetyl-glucosamine <-> UDP + N-Acetyl-beta-D-mannosaminyl-1,4-N-acetyl-D- glucosaminyldiphosphoundecaprenol  (cytosol)
   Genes: 1614_._11_._peg_._1095
Subsystem: poly(ribitol phosphate) wall teichoic acid biosynthesis I (B. subtilis)

1. rxn07312, EC 2.1.1.41
   S-Adenosyl-L-methionine + Cycloartenol <-> S-Adenosyl-homocysteine + H+ + 24-Methylenecycloartanol  (cytosol)
   Genes: 1614_._11_._peg_._306
2. S-Adenosyl-L-methionine:zymosterol C-methyltransferase, EC 2.1.1.41
   S-Adenosyl-L-methionine + Zymosterol <-> S-Adenosyl-homocysteine + H+ + Fecosterol  (cytosol)
   Genes: 1614_._11_._peg_._306
Subsystem: Steroid biosynthesis

1. Sphingomyelin cholinephosphohydrolase, EC 3.1.4.12
   H2O + Sphingomyelin <-> H+ + Ceramide + Phosphocholine  (cytosol)
   Genes: 1614_._11_._peg_._1110 or 1614_._11_._peg_._1168
Subsystem: Sphingolipid metabolism

1. sucrose:sucrose 1'-beta-D-fructosyltransferase, EC 2.4.1.99
   2 Sucrose <-> D-Glucose + 1F-beta-D-Fructosylsucrose  (cytosol)
   Genes: 1614_._11_._peg_._1094
Subsystem: fructan biosynthesis

1. ATP:3'-dephospho-CoA 5-triphosphoribosyltransferase, EC 2.4.2.52, 2.7.8.25
   ATP + Dephospho-CoA <-> Adenine + 2'-(5''-triphosphoribosyl)-3'-dephospho-CoA  (cytosol)
   Genes: 1614_._11_._peg_._956
Subsystem: citrate lyase activation

1. rxn03762, EC 2.5.1.66
   L-Arginine + Glyceraldehyde3-phosphate <-> Phosphate + H+ + L-N2-(2-Carboxyethyl)arginine  (cytosol)
   Genes: 1614_._11_._peg_._1265 or 1614_._11_._peg_._946
Subsystem: Clavulanic acid biosynthesis

1. ATP:riboflavin 5'-phosphotransferase, EC 2.7.1.26
   ATP + Riboflavin <-> ADP + FMN + H+  (cytosol)
   Genes: 1614_._11_._peg_._373 and 1614_._11_._peg_._373
2. ATP:FMN adenylyltransferase, EC 2.7.7.2
   ATP + FMN -> PPi + FAD  (cytosol)
   Genes: 1614_._11_._peg_._373 and 1614_._11_._peg_._373
Subsystem: Riboflavin metabolism

1. Sedoheptulose 1,7-bisphosphate D-glyceraldehyde-3-phosphate-lyase, EC 4.1.2.-, 4.1.2.13
   Sedoheptulose 1,7-bisphosphate <-> Glycerone-phosphate + D-Erythrose4-phosphate  (cytosol)
   Genes: 1614_._11_._peg_._1307
2. D-fructose-6-phosphate D-erythrose-4-phosphate-lyase (adding phosphate; acetyl-phosphate-forming), EC 4.1.2.22
   Phosphate + D-fructose-6-phosphate -> H2O + Acetylphosphate + D-Erythrose4-phosphate  (cytosol)
   Genes: 1614_._11_._peg_._1160
Subsystem: Carbon fixation in photosynthetic organisms

1. (S)-3-Hydroxybutanoyl-CoA:NADP+ oxidoreductase, EC 1.1.1.157, 1.1.1.36
   NADP + 3-Hydroxybutanoyl-CoA <-> NADPH + 2 H+ + Acetoacetyl-CoA  (cytosol)
   Genes: 1614_._11_._peg_._985
Subsystem: acetyl-CoA fermentation to butanoate II

1. acetyl-CoA:acetoacetyl-CoA C-acetyltransferase (thioester-hydrolysing, carboxymethyl-forming), EC 2.3.3.10, 4.1.3.5
   H2O + Acetyl-CoA + Acetoacetyl-CoA -> CoA + H+ + HMG-CoA  (cytosol)
   Genes: 1614_._11_._peg_._400
Subsystem: Synthesis and degradation of ketone bodies

1. rxn07261, EC 2.7.8.1
   CMP + 2 H+ + Plasmenylethanolamine <-> CDPethanolamine + 1-Alkenyl-2-acylglycerol  (cytosol)
   Genes: 1614_._11_._peg_._471
2. CDPethanolamine:1-alkyl-2-acylglycerol ethanolaminephosphotransferase, EC 2.7.8.1
   CDPethanolamine + 1-Alkyl-2-acylglycerol <-> CMP + 2 H+ + 1-Alkyl-2-acylglycerophosphoethanolamine  (cytosol)
   Genes: 1614_._11_._peg_._471
Subsystem: Ether lipid metabolism

1. UDP galactose:undecaprenyl-phosphate galactose phosphotransferase, EC 2.7.8.6
   UDP-galactose + Undecaprenylphosphate <-> UMP + alpha-D-Galactosyl-diphosphoundecaprenol  (cytosol)
   Genes: 1614_._11_._peg_._593
Subsystem: succinoglycan biosynthesis

1. rxn03921, EC 1.2.1.-
   H2O + NAD + 1-Hydroxy-2-naphthaldehyde <-> NADH + 2 H+ + 1-Hydroxy-2-naphthoate  (cytosol)
   Genes: 1614_._11_._peg_._1396 or 1614_._11_._peg_._1397
2. 2-formylbenzoate:NAD+ oxidoreductase, EC 1.2.1.78
   H2O + NAD + o-Formylbenzoic acid <-> NADH + 2 H+ + Phthalate  (cytosol)
   Genes: 1614_._11_._peg_._1396 or 1614_._11_._peg_._1397
Subsystem: Polycyclic aromatic hydrocarbon degradation

1. 6-Amino-2-oxohexanoate cyclation
   2-Oxo-6-aminocaproate -> H2O + H+ + delta1-Piperideine-2-carboxylate  (cytosol)
2. N2-(D-1-carboxylethyl)-L-lysine:NADP+ oxidoreductase (L-lysine-forming), EC 1.5.1.16
   H2O + NADP + Lysopine <-> NADPH + Pyruvate + L-Lysine + H+  (cytosol)
   Genes: 1614_._11_._peg_._535
Subsystem: Lysine degradation

1. trans-3-Chloro-2-propene-1-ol:NAD+ oxidoreductase, EC 1.1.1.1
   NAD + trans-3-Chloro-2-propene-1-ol <-> NADH + H+ + 3-Chloroallyl aldehyde  (cytosol)
   Genes: 1614_._11_._peg_._1149 or 1614_._11_._peg_._4 or 1614_._11_._peg_._516 or 1614_._11_._peg_._821
2. cis-3-Chloro-2-propene-1-ol:NAD+ oxidoreductase, EC 1.1.1.1
   NAD + cis-3-Chloro-2-propene-1-ol <-> NADH + H+ + cis-3-Chloroallyl aldehyde  (cytosol)
   Genes: 1614_._11_._peg_._1149 or 1614_._11_._peg_._4 or 1614_._11_._peg_._516 or 1614_._11_._peg_._821
Subsystem: Chloroalkane and chloroalkene degradation

1. S-Adenosyl-L-methionine:5,7,4'-trihydroxyflavone 4'-O-methyltransferase, EC 2.1.1.75
   S-Adenosyl-L-methionine + Apigenin <-> S-Adenosyl-homocysteine + H+ + Acacetin  (cytosol)
   Genes: 1614_._11_._peg_._1235
Subsystem: Flavone and flavonol biosynthesis

1. N-Formyl-L-aspartate amidohydrolase, EC 3.5.1.15, 3.5.1.8
   H2O + N-Formyl-L-aspartate <-> L-Aspartate + Formate  (cytosol)
   Genes: 1614_._11_._peg_._1346
2. 5-Formiminotetrahydrofolate:L-glutamate N-formiminotransferase, EC 2.1.2.5
   L-Glutamate + 5-Formiminotetrahydrofolate <-> Tetrahydrofolate + N-Formimino-L-glutamate  (cytosol)
   Genes: 1614_._11_._peg_._233
Subsystem: Histidine metabolism

1. Farnesyl diphosphate:Isopentenyl diphosphate farnesyl cistransferase, EC 2.5.1.-
   Isopentenyldiphosphate + Farnesyldiphosphate -> PPi + H+ + trans,trans,cis-Geranylgeranyl diphosphate  (cytosol)
   Genes: 1614_._11_._peg_._386
Subsystem: rubber biosynthesis

1. beta-alanyl-CoA ammonia-lyase (acryloyl-CoA-forming), EC 4.3.1.6
   beta-Alanyl-CoA <-> NH3 + Acrylyl-CoA  (cytosol)
   Genes: 1614_._11_._peg_._1107
Subsystem: beta-Alanine metabolism

1. nitrite:NADP+ oxidoreductase, EC 1.7.1.2, 1.7.1.3
   H2O + NADP + Nitrite <-> NADPH + H+ + Nitrate  (cytosol)
   Genes: 1614_._11_._peg_._771 or 1614_._11_._peg_._772
Subsystem: Nitrogen metabolism

1. dimethylallyl-diphosphate:leachianone-G 2''-dimethylallyltransferase, EC 2.5.1.71
   DMAPP + Leachianone G <-> PPi + H+ + Sophoraflavanone G  (cytosol)
   Genes: 1614_._11_._peg_._142
Subsystem: sophoraflavanone G biosynthesis

1. rxn11040, EC 1.1.1.343, 1.1.1.44
   NAD + 6-Phospho-D-gluconate <-> NADH + CO2 + D-Ribulose5-phosphate  (cytosol)
   Genes: 1614_._11_._peg_._1115
Subsystem: heterolactic fermentation

1. rxn03366, EC 1.2.1.-
   H2O + NADP + 5-(2'-Formylethyl)-4,6-dihydroxypicolinate <-> NADPH + 2 H+ + 5-(2'-Carboxyethyl)-4,6-dihydroxypicolinate  (cytosol)
   Genes: 1614_._11_._peg_._1396 or 1614_._11_._peg_._1397
2. rxn03365, EC 1.2.1.-
   H2O + NAD + 5-(2'-Formylethyl)-4,6-dihydroxypicolinate <-> NADH + 2 H+ + 5-(2'-Carboxyethyl)-4,6-dihydroxypicolinate  (cytosol)
   Genes: 1614_._11_._peg_._1396 or 1614_._11_._peg_._1397
Subsystem: Tryptophan metabolism

1. F(1)-ATPase, EC 3.6.3.14, 7.1.2.2
   ADP [cytosol] + Phosphate [cytosol] + 4 H+ [extracellular] <-> H2O [cytosol] + ATP [cytosol] + 3 H+ [cytosol]
   Genes: 1614_._11_._peg_._948 and 1614_._11_._peg_._949 and 1614_._11_._peg_._950 and 1614_._11_._peg_._951
Subsystem: ATP biosynthesis

1. alanine racemase, EC 5.1.1.1
   L-Alanine <-> D-Alanine  (cytosol)
   Genes: 1614_._11_._peg_._1272 or 1614_._11_._peg_._82
2. D-AlanineD-Alanine ligase (ADP-forming), EC 6.3.2.4
   ATP + 2 D-Alanine -> ADP + Phosphate + H+ + Ala-Ala  (cytosol)
Subsystem: D-Alanine metabolism

1. (S)-malate hydro-lyase (fumarate-forming), EC 4.2.1.2
   L-Malate <-> H2O + Fumarate  (cytosol)
   Genes: 1614_._11_._peg_._1297
Subsystem: Citrate cycle (TCA cycle)

1. CTP:3-deoxy-D-manno-octulosonate cytidylyltransferase, EC 2.7.7.38
   CTP + KDO -> PPi + H+ + CMP-KDO  (cytosol)
   Genes: 1614_._11_._peg_._385
Subsystem: Lipopolysaccharide biosynthesis

1. D-lactate dehydrogenase, EC 1.1.-.-, 1.1.2.4, 1.1.5.-
   D-Lactate + Ubiquinone-8 -> Pyruvate + Ubiquinol-8  (cytosol)
   Genes: 1614_._11_._peg_._393 or 1614_._11_._peg_._581 or 1614_._11_._peg_._724
Subsystem: superpathway of methylglyoxal degradation

1. 2'-hydroxybiphenyl-2-sulfinate sulfohydrolase, EC 3.13.1.3
   H2O + 2'-Hydroxybiphenyl-2-sulfinate <-> Sulfite + 2-Biphenylol  (cytosol)
   Genes: 1614_._11_._peg_._720
Subsystem: dibenzothiophene desulfurization

1. (3S)-3-Hydroxyacyl-CoA:NAD+ oxidoreductase, EC 1.1.1.35
   NAD + (Hydroxymethylphenyl)succinyl-CoA <-> NADH + H+ + Benzoylsuccinyl-CoA  (cytosol)
   Genes: 1614_._11_._peg_._985
Subsystem: Toluene degradation

1. violaxanthin-neoxanthin isomerase (epoxide-opening), EC 5.3.99.9
   Violaxanthin <-> Neoxanthin  (cytosol)
   Genes: 1614_._11_._peg_._1084 or 1614_._11_._peg_._1237
2. violaxanthin-neoxanthin isomerase (epoxide-opening), EC 5.3.99.9
   9'-cis-Neoxanthin <-> 9-cis-Violaxanthin  (cytosol)
   Genes: 1614_._11_._peg_._1084 or 1614_._11_._peg_._1237
Subsystem: Carotenoid biosynthesis

1. (Z)-phenylacetaldehyde-oxime hydro-lyase, EC 4.99.1.7
   (Z)-Phenylacetaldehyde oxime <-> H2O + Benzyl cyanide  (cytosol)
   Genes: 1614_._11_._peg_._1272
Subsystem: Cyanoamino acid metabolism

1. geranylgeranyl-diphosphate:isopentenyl-diphosphate transtransferase, EC 2.5.1.81
   Isopentenyldiphosphate + Geranylgeranyl diphosphate -> PPi + H+ + pendp  (cytosol)
   Genes: 1614_._11_._peg_._665
Subsystem: ophiobolin F biosynthesis

1. Trichloroethanol:NAD+ oxidoreductase, EC 1.1.1.1
   NADH + H+ + Chloral hydrate <-> H2O + NAD + Trichloroethanol  (cytosol)
   Genes: 1614_._11_._peg_._1149 or 1614_._11_._peg_._4 or 1614_._11_._peg_._516 or 1614_._11_._peg_._821
Subsystem: Metabolism of xenobiotics by cytochrome P450

1. rxn07493, EC 2.7.7.-, 2.7.7.69
   Phosphate + H+ + GDP-L-galactose <-> GDP + L-Galactose 1-phosphate  (cytosol)
   Genes: 1614_._11_._peg_._308
Subsystem: Ascorbate and aldarate metabolism

1. CMP-N-acetylneuraminate:alpha-N-acetylneuraminyl-2,3-beta-D-galactoside alpha-2,8-N-acetylneuraminyltransferase, EC 2.4.99.8
   CMP-N-acetylneuraminate + GM3 <-> CMP + H+ + GD3  (cytosol)
   Genes: 1614_._11_._peg_._225
Subsystem: Glycosphingolipid biosynthesis - ganglio series

1. rxn04658, EC 1.2.1.-
   NADPH + H+ + N2-Acetyl-L-aminoadipyl-delta-phosphate -> NADP + Phosphate + N2-Acetyl-L-aminoadipate semialdehyde  (cytosol)
   Genes: 1614_._11_._peg_._1396 or 1614_._11_._peg_._1397
Subsystem: L-lysine biosynthesis V

1. 5'-deoxy-5-fluorocytidine aminohydrolase, EC 3.5.4.5
   H2O + H+ + 5'-Deoxy-5-fluorocytidine <-> NH3 + Doxifluridine  (cytosol)
   Genes: 1614_._11_._peg_._222
Subsystem: Drug metabolism - other enzymes

1. methyloxaloacetate carboxy-lyase (2-oxobutanoate-forming), EC 4.1.1.3
   CO2 + 2-Oxobutyrate <-> H+ + Methyloxaloacetate  (cytosol)
   Genes: 1614_._11_._peg_._262
Subsystem: C5-Branched dibasic acid metabolism

1. 4-Hydroxyphenylpyruvate:oxygen oxidoreductase (decarboxylating), EC 1.2.3.13
   O2 + 2 p-hydroxyphenylpyruvate <-> 2 CO2 + 2 4-Hydroxyphenylacetate  (cytosol)
   Genes: 1614_._11_._peg_._1196 or 1614_._11_._peg_._730 or 1614_._11_._peg_._731
2. 3,4-Dihydroxyphenylethyleneglycol:NAD+ oxidoreductase, EC 1.1.1.1
   NAD + 3,4-Dihydroxyphenylethyleneglycol <-> NADH + H+ + 3,4-Dihydroxymandelaldehyde  (cytosol)
   Genes: 1614_._11_._peg_._1149 or 1614_._11_._peg_._4 or 1614_._11_._peg_._516 or 1614_._11_._peg_._821
Subsystem: Tyrosine metabolism

1. ATP:Sedoheptulose 7-phosphate 1-phosphotransferase, EC 2.7.1.11
   ATP + Sedoheptulose7-phosphate <-> ADP + H+ + Sedoheptulose 1,7-bisphosphate  (cytosol)
   Genes: 1614_._11_._peg_._1403 or 1614_._11_._peg_._18
Subsystem: sedoheptulose bisphosphate bypass

1. hydroxypyruvate carboxy-lyase (glycolaldehyde-forming), EC 4.1.1.40
   H+ + Hydroxypyruvate <-> CO2 + Glycolaldehyde  (cytosol)
   Genes: 1614_._11_._peg_._826
Subsystem: Glyoxylate and dicarboxylate metabolism

1. D-glucose-6-phosphate:NADP+ 1-oxidoreductase, EC 1.1.1.363, 1.1.1.49
   NADP + D-glucose-6-phosphate <-> NADPH + H+ + 6-phospho-D-glucono-1-5-lactone  (cytosol)
   Genes: 1614_._11_._peg_._1116
Subsystem: pentose phosphate pathway (oxidative branch) I

1. D-Arabinonate hydro-lyase, EC 4.2.1.5
   D-Arabinonate <-> H2O + 2-Dehydro-3-deoxy-D-xylonate  (cytosol)
   Genes: 1614_._11_._peg_._865
Subsystem: superpathway of pentose and pentitol degradation

1. UDP-N-acetyl-D-glucosamine:undecaprenyl-phosphate N-acetyl-D-glucosamine phosphotransferase, EC 2.7.8.33
   UDP-N-acetylglucosamine + Undecaprenylphosphate -> UMP + Undecaprenyl diphospho N-acetyl-glucosamine  (cytosol)
Subsystem: enterobacterial common antigen biosynthesis

1. 4-methyl-2-oxopentanoate:NAD+ oxidoreductase (CoA-mehtylpropanoylating), EC 1.2.1.25
   NAD + CoA + 4MOP -> NADH + CO2 + Isovaleryl-CoA  (cytosol)
Subsystem: L-leucine degradation I

1. (S)-3-methyl-2-oxopentanoate:NAD+ 2-oxidoreductase (CoA-methylbutanoylating), EC 1.2.1.-, 1.2.1.25
   NAD + CoA + 3MOP -> NADH + CO2 + 2-Methylbutyryl-CoA  (cytosol)
Subsystem: L-isoleucine degradation I

1. L-Isoleucine:NAD+ oxidoreductase(deaminating), EC 1.4.1.9
   H2O + NAD + L-Isoleucine -> NADH + NH3 + H+ + 3MOP  (cytosol)
Subsystem: Valine, leucine and isoleucine biosynthesis